One subsystem of 483.52 (emmamglass/PATHGENN), a genome-scale metabolic model of Neisseria cinerea: 17 reactions and 12 genes.
The model file names no subsystems; reactions are grouped by the subsystem or pathway that their identifiers have in BiGG, VMH, KEGG or MetaCyc, so a group may be only a fragment of its pathway.
Gene identifiers with a prefix, such as ncz:NCTC10294_00670, appear to be sequence matches in KEGG and can belong to other species.

1. (R)-2-Methylmalate Hydro-Lyase, EC 4.2.1.35
   D-Citramalate <-> H2O + Citraconate  (cytosol)
   Genes: ncz:NCTC10294_00670 or ncz:NCTC10294_00667

2. 2-methylmaleate hydratase
   Citraconate + H2O <-> D-erythro-3-Methylmalate  (cytosol)
   Genes: ncz:NCTC10294_00670 or ncz:NCTC10294_00667

3. (2R,3S)-3-methylmalate:NAD+ oxidoreductase, EC 1.1.1.85
   NAD + D-erythro-3-Methylmalate -> NADH + CO2 + 2-Oxobutyrate  (cytosol)
   Genes: ncz:NCTC10294_00665

4. Acetolactate Synthase, EC 2.2.1.6
   Pyruvate + H+ + 2-Oxobutyrate <-> CO2 + 2-Aceto-2-hydroxybutanoate  (cytosol)
   Genes: ncz:NCTC10294_01042 or rub:GBA63_11955 or ncz:NCTC10294_01041

5. (S)-2-Aceto-2-hydroxybutanoate:NADP+ oxidoreductase (isomerizing), EC 1.1.1.86, 5.4.99.3
   2-Aceto-2-hydroxybutanoate <-> (R)-3-Hydroxy-3-methyl-2-oxopentanoate  (cytosol)
   Genes: ncz:NCTC10294_01039

6. (R)-2,3-Dihydroxy-3-methylpentanoate:NADP+ oxidoreductase, EC 1.1.1.86
   NADP + 2,3-Dihydroxy-3-methylvalerate <-> NADPH + H+ + (R)-3-Hydroxy-3-methyl-2-oxopentanoate  (cytosol)
   Genes: ncz:NCTC10294_01039

7. Isopropylmalate Isomerase, EC 4.2.1.33
   3-Isopropylmalate <-> H2O + 2-Isopropylmaleate  (cytosol)
   Genes: ncz:NCTC10294_00670 or ncz:NCTC10294_00667

8. Isopropylmalate Isomerase, EC 4.2.1.33
   2-Isopropylmalate <-> 2-Isopropylmaleate + H2O  (cytosol)
   Genes: ncz:NCTC10294_00670 or ncz:NCTC10294_00667

9. (S)-2-acetolactate pyruvate-lyase (carboxylating), EC 2.2.1.6, 4.1.3.18
   2 Pyruvate + H+ -> CO2 + (2S)-2-hydroxy-2-methyl-3-oxobutanoate  (cytosol)
   Genes: ncz:NCTC10294_01042 or rub:GBA63_11955 or ncz:NCTC10294_01041

10. (R)-2,3-Dihydroxy-3-methylbutanoate:NADP+ oxidoreductase (isomerizing), EC 1.1.1.86
   NADPH + H+ + (2S)-2-hydroxy-2-methyl-3-oxobutanoate <-> NADP + (2R)-2,3-dihydroxy-3-methylbutanoate  (cytosol)
   Genes: ncz:NCTC10294_01039

11. (R)-2,3-Dihydroxy-3-methylbutanoate hydro-lyase, EC 4.2.1.9
   (2R)-2,3-dihydroxy-3-methylbutanoate -> H2O + 3-Methyl-2-oxobutanoate  (cytosol)
   Genes: ncz:NCTC10294_00744

12. Valine--Pyruvate Aminotransferase, EC 2.6.1.66
   L-Valine + Pyruvate <-> 3-Methyl-2-oxobutanoate + L-Alanine  (cytosol)
   Genes: ncz:NCTC10294_00133 or ncz:NCTC10294_00960 or lhk:LHK_02491

13. 2-Isopropylmalate Synthase, EC 2.3.3.13, 4.1.3.12
   H2O + Acetyl-CoA + 3-Methyl-2-oxobutanoate -> CoA + H+ + 2-Isopropylmalate  (cytosol)
   Genes: ncz:NCTC10294_00773

14. (S)-2-Acetolactate methylmutase, EC 1.1.1.86, 5.4.99.3
   (2S)-2-hydroxy-2-methyl-3-oxobutanoate <-> 2-Oxo-3-hydroxyisovalerate  (cytosol)
   Genes: ncz:NCTC10294_01039

15. (R)-2,3-Dihydroxy-3-methylbutanoate:NADP+ oxidoreductase, EC 1.1.1.86
   NADP + 2,3-Dihydroxy-isovalerate <-> NADPH + H+ + 2-Oxo-3-hydroxyisovalerate  (cytosol)
   Genes: ncz:NCTC10294_01039

16. Dihydroxy-Acid Dehydratase, EC 4.2.1.9
   2,3-Dihydroxy-3-methylvalerate -> H2O + 3MOP  (cytosol)
   Genes: ncz:NCTC10294_00744

17. (2R,3S)-3-isopropylmalate:NAD+ oxidoreductase, EC 1.1.1.85
   NAD + 3-Isopropylmalate <-> 2-isopropyl-3-oxosuccinate + NADH + H+  (cytosol)
   Genes: ncz:NCTC10294_00665

Genes: ncz:NCTC10294_00670, ncz:NCTC10294_00667, ncz:NCTC10294_01042, rub:GBA63_11955, ncz:NCTC10294_01041, ncz:NCTC10294_00133, ncz:NCTC10294_00960, lhk:LHK_02491, ncz:NCTC10294_00744, ncz:NCTC10294_00773, ncz:NCTC10294_00665, ncz:NCTC10294_01039

Subsystem: Valine, leucine and isoleucine biosynthesis